AGORA 1.03 Acinetobacter calcoaceticus PHEA-2: Fatty acid synthesis (part 1 of 2)
Organism: Acinetobacter calcoaceticus PHEA-2
147 reactions and 32 genes.

1. 3-hydroxyacyl-[acyl-carrier-protein] dehydratase (n-C12:1) (3HAD121), EC 4.2.1.61
   (R)-3-hydroxy-cis-dodec-5-enoyl-[acyl-carrier protein] -> H2O + trans-3-cis-5-dodecenoyl-[acyl-carrier protein]  (cytosol)

2. enoyl-[acyl-carrier-protein] reductase (NADH) (n-C12:1) (EAR121x), EC 1.3.1.9
   H+ + NADH + trans-3-cis-5-dodecenoyl-[acyl-carrier protein] -> cis-dodec-5-enoyl-[acyl-carrier protein] (n-C12:1) + NAD+  (cytosol)

3. 3-oxoacyl-[acyl-carrier-protein] synthase (n-C14:1) (3OAS141), EC 2.3.1.41
   cis-dodec-5-enoyl-[acyl-carrier protein] (n-C12:1) + H+ + Malonyl-[acyl-carrier protein] -> 3-oxo-cis-myristol-7-eoyl-[acyl-carrier protein] + acyl carrier protein + CO2  (cytosol)

4. acyl-[acyl-carrier-protein] synthetase  (n-C18:0) (AACPS6), EC 6.2.1.20
   acyl carrier protein + ATP + octadecanoate (n-C18:0) -> AMP + Octadecanoyl-ACP (n-C18:0ACP) + Diphosphate  (cytosol)

5. acyl-[acyl-carrier-protein] synthetase  (n-C12:0) (AACPS7), EC 6.2.1.
   acyl carrier protein + ATP + laurate -> AMP + Dodecanoyl-ACP (n-C12:0ACP) + Diphosphate  (cytosol)

6. 3-oxoacyl-[acyl-carrier-protein] synthase (n-C14:0) (3OAS140), EC 2.3.1.86
   Dodecanoyl-ACP (n-C12:0ACP) + H+ + Malonyl-[acyl-carrier protein] -> 3-Oxotetradecanoyl-[acyl-carrier protein] + acyl carrier protein + CO2  (cytosol)
   Genes: (g.3519.peg.2182 and unknown gene) or g.3519.peg.335

7. 3-oxoacyl-[acyl-carrier-protein] reductase (n-C14:0) (3OAR140), EC 1.1.1.100, 2.3.1.-, 2.3.1.85
   3-Oxotetradecanoyl-[acyl-carrier protein] + H+ + NADPH <-> (R)-3-Hydroxytetradecanoyl-[acyl-carrier protein] + NADP+  (cytosol)
   Genes: g.3519.peg.1395 or g.3519.peg.3237 or g.3519.peg.3080 or g.3519.peg.1209 or g.3519.peg.1292 or g.3519.peg.838 or g.3519.peg.809 or g.3519.peg.1485 or g.3519.peg.3458 or g.3519.peg.2239 or g.3519.peg.1173

8. 3-hydroxyacyl-[acyl-carrier-protein] dehydratase (n-C14:0) (3HAD140), EC 2.3.1.-, 2.3.1.85, 2.3.1.86
   (R)-3-Hydroxytetradecanoyl-[acyl-carrier protein] -> H2O + trans-Tetradec-2-enoyl-[acyl-carrier protein]  (cytosol)

9. enoyl-[acyl-carrier-protein] reductase (NADH) (n-C14:0) (EAR140x), EC 2.3.1.-
   H+ + NADH + trans-Tetradec-2-enoyl-[acyl-carrier protein] -> Myristoyl-ACP (n-C14:0ACP) + NAD+  (cytosol)
   Genes: g.3519.peg.2705

10. 3-oxoacyl-[acyl-carrier-protein] synthase (n-C16:0) (3OAS160), EC 2.3.1.86
   H+ + Malonyl-[acyl-carrier protein] + Myristoyl-ACP (n-C14:0ACP) -> 3-Oxohexadecanoyl-[acyl-carrier protein] + acyl carrier protein + CO2  (cytosol)
   Genes: (g.3519.peg.2182 and unknown gene) or g.3519.peg.335

11. 3-oxoacyl-[acyl-carrier-protein] reductase (n-C16:0) (3OAR160), EC 1.1.1.100, 2.3.1.-, 2.3.1.85
   3-Oxohexadecanoyl-[acyl-carrier protein] + H+ + NADPH <-> R-3-hydroxypalmitoyl-[acyl-carrier protein] + NADP+  (cytosol)
   Genes: g.3519.peg.3080 or g.3519.peg.3237 or g.3519.peg.1209 or g.3519.peg.1395 or g.3519.peg.1173 or g.3519.peg.2239 or g.3519.peg.3458 or g.3519.peg.1485 or g.3519.peg.809 or g.3519.peg.838 or g.3519.peg.1292

12. 3-hydroxyacyl-[acyl-carrier-protein] dehydratase (n-C16:0) (3HAD160), EC 2.3.1.-, 2.3.1.85, 2.3.1.86
   R-3-hydroxypalmitoyl-[acyl-carrier protein] -> H2O + trans-Hexadec-2-enoyl-[acyl-carrier protein]  (cytosol)

13. enoyl-[acyl-carrier-protein] reductase (NADH) (n-C16:0) (EAR160x), EC 1.3.1.9
   H+ + NADH + trans-Hexadec-2-enoyl-[acyl-carrier protein] -> NAD+ + Palmitoyl-ACP (n-C16:0ACP)  (cytosol)
   Genes: g.3519.peg.2705

14. 3-oxoacyl-[acyl-carrier-protein] synthase (n-C18:0) (3OAS180), EC 2.3.1.41
   H+ + Malonyl-[acyl-carrier protein] + Palmitoyl-ACP (n-C16:0ACP) -> 3-Oxooctadecanoyl-[acyl-carrier protein] + acyl carrier protein + CO2  (cytosol)
   Genes: g.3519.peg.2182 and unknown gene

15. 3-oxoacyl-[acyl-carrier-protein] reductase (n-C18:0) (3OAR180), EC 1.1.1.100
   3-Oxooctadecanoyl-[acyl-carrier protein] + H+ + NADPH <-> (R)-3-Hydroxyoctadecanoyl-[acyl-carrier protein] + NADP+  (cytosol)
   Genes: g.3519.peg.1395 or g.3519.peg.3237 or g.3519.peg.1209 or g.3519.peg.3080 or g.3519.peg.1292 or g.3519.peg.838 or g.3519.peg.809 or g.3519.peg.1485 or g.3519.peg.2239 or g.3519.peg.3458 or g.3519.peg.1173

16. 3-hydroxyacyl-[acyl-carrier-protein] dehydratase (n-C18:0) (3HAD180), EC 2.3.1.-, 4.2.1.-, 4.2.1.61
   (R)-3-Hydroxyoctadecanoyl-[acyl-carrier protein] -> H2O + trans-octadec-2-enoyl-[acyl-carrier protein]  (cytosol)

17. enoyl-[acyl-carrier-protein] reductase (NADH) (n-C18:0) (EAR180x), EC 1.3.1.9
   H+ + NADH + trans-octadec-2-enoyl-[acyl-carrier protein] -> NAD+ + Octadecanoyl-ACP (n-C18:0ACP)  (cytosol)
   Genes: g.3519.peg.2705

18. 3-hydroxy-palmetoyl-ACP synthesis (KAS_HP)
   2 H+ + Malonyl-[acyl-carrier protein] + Myristoyl-ACP (n-C14:0ACP) + NADPH -> R-3-hydroxypalmitoyl-[acyl-carrier protein] + acyl carrier protein + CO2 + NADP+  (cytosol)

19. 3-hydroxyacyl-[acyl-carrier-protein] dehydratase (n-C14:1) (3HAD141), EC 4.2.1.61
   (R)-3-hydroxy-cis-myristol-7-eoyl-[acyl-carrier protein] -> H2O + trans-3-cis-7-myristoleoyl-[acyl-carrier protein]  (cytosol)

20. enoyl-[acyl-carrier-protein] reductase (NADH) (n-C14:1) (EAR141x), EC 1.3.1.9
   H+ + NADH + trans-3-cis-7-myristoleoyl-[acyl-carrier protein] -> NAD+ + cis-tetradec-7-enoyl-[acyl-carrier protein] (n-C14:1)  (cytosol)

21. 3-oxoacyl-[acyl-carrier-protein] synthase (n-C16:1) (3OAS161), EC 2.3.1.41
   H+ + Malonyl-[acyl-carrier protein] + cis-tetradec-7-enoyl-[acyl-carrier protein] (n-C14:1) -> 3-oxo-cis-palm-9-eoyl-[acyl-carrier protein] + acyl carrier protein + CO2  (cytosol)

22. 3-hydroxyacyl-[acyl-carrier-protein] dehydratase (n-C16:1) (3HAD161), EC 4.2.1.61
   (R)-3-hydroxy-cis-palm-9-eoyl-[acyl-carrier protein] -> H2O + trans-3-cis-9-palmitoleoyl-[acyl-carrier protein]  (cytosol)

23. enoyl-[acyl-carrier-protein] reductase (NADH) (n-C16:1) (EAR161x), EC 1.3.1.9
   H+ + NADH + trans-3-cis-9-palmitoleoyl-[acyl-carrier protein] -> cis-hexadec-9-enoyl-[acyl-carrier protein] (n-C16:1) + NAD+  (cytosol)

24. 3-oxoacyl-[acyl-carrier-protein] synthase (n-C18:1) (3OAS181), EC 2.3.1.179
   H+ + cis-hexadec-9-enoyl-[acyl-carrier protein] (n-C16:1) + Malonyl-[acyl-carrier protein] -> 3-oxo-cis-vacc-11-enoyl-[acyl-carrier protein] + acyl carrier protein + CO2  (cytosol)

25. 3-hydroxyacyl-[acyl-carrier-protein] dehydratase (n-C18:1) (3HAD181), EC 4.2.1.61
   (R)-3-hydroxy-cis-vacc-11-enoyl-[acyl-carrier protein] -> H2O + trans-3-cis-11-vacceoyl-[acyl-carrier protein]  (cytosol)

26. enoyl-[acyl-carrier-protein] reductase (NADH) (n-C18:1) (EAR181x), EC 1.3.1.9
   H+ + NADH + trans-3-cis-11-vacceoyl-[acyl-carrier protein] -> NAD+ + cis-octadec-11-enoyl-[acyl-carrier protein] (n-C18:1)  (cytosol)

27. 3-oxoacyl-[acyl-carrier-protein] synthase (n-C12:1) (3OAS121), EC 2.3.1.41
   cis-dec-3-enoyl-[acyl-carrier protein] (n-C10:1) + H+ + Malonyl-[acyl-carrier protein] -> 3-oxo-cis-dodec-5-enoyl-[acyl-carrier protein] + acyl carrier protein + CO2  (cytosol)

28. 2-methylpropionyl-ACPmalonyl-[acyl-carrier-protein] C-acyltransferase (decarboxylating) (3OAS2M3)
   2-methylpropionyl-ACP,isobutyryl-ACP + H+ + Malonyl-[acyl-carrier protein] -> 4-methyl-3-oxo-pentanoyl-ACP + acyl carrier protein + CO2  (cytosol)
   Genes: g.3519.peg.2182 and unknown gene

29. 4-methyl-3-oxo-pentanoyl-ACPNADP+ oxidoreductase (3OAR4M5)
   4-methyl-3-oxo-pentanoyl-ACP + H+ + NADPH <-> 4-methyl-3-hydroxy-pentanoyl-ACP + NADP+  (cytosol)
   Genes: g.3519.peg.1485 or g.3519.peg.838 or g.3519.peg.809 or g.3519.peg.1173 or g.3519.peg.2239 or g.3519.peg.3458 or g.3519.peg.1292 or g.3519.peg.1395 or g.3519.peg.3237 or g.3519.peg.3080 or g.3519.peg.1209

30. 3-methylbutanoyl-ACPmalonyl-[acyl-carrier-protein] C-acyltransferase (decarboxylating) (3OAS3M4)
   3-methylbutanoyl-ACP,isovaleryl-ACP + H+ + Malonyl-[acyl-carrier protein] -> 5-methyl-3-oxo-hexanoyl-ACP + acyl carrier protein + CO2  (cytosol)
   Genes: unknown gene and g.3519.peg.2182

31. 5-methyl-3-oxo-hexanoyl-ACPNADP+ oxidoreductase (3OAR5M6)
   5-methyl-3-oxo-hexanoyl-ACP + H+ + NADPH <-> 5-methyl-3-hydroxy-hexanoyl-ACP + NADP+  (cytosol)
   Genes: g.3519.peg.838 or g.3519.peg.809 or g.3519.peg.1485 or g.3519.peg.3458 or g.3519.peg.2239 or g.3519.peg.1173 or g.3519.peg.1292 or g.3519.peg.1395 or g.3519.peg.3080 or g.3519.peg.3237 or g.3519.peg.1209

32. 5-methyl-3-hydroxy-hexanoyl-ACP hydro-lyase (3HAD5M6)
   5-methyl-3-hydroxy-hexanoyl-ACP -> 5-methyl-trans-hex-2-enoyl-ACP + H2O  (cytosol)
   Genes: unknown gene

33. 5-methyl-trans-hex-2-enoyl-ACPNAD+ oxidoreductase (A-specific) (EAR5M6x)
   5-methyl-trans-hex-2-enoyl-ACP + H+ + NADH -> 5-methyl-hexanoyl-ACP + NAD+  (cytosol)
   Genes: g.3519.peg.2705

34. 5-methyl-hexanoyl-ACPmalonyl-[acyl-carrier-protein] C-acyltransferase (decarboxylating) (3OAS5M6)
   5-methyl-hexanoyl-ACP + H+ + Malonyl-[acyl-carrier protein] -> 7-methyl-3-oxo-octanoyl-ACP + acyl carrier protein + CO2  (cytosol)
   Genes: unknown gene and g.3519.peg.2182

35. 7-methyl-3-oxo-octanoyl-ACPNADP+ oxidoreductase (3OAR7M8)
   7-methyl-3-oxo-octanoyl-ACP + H+ + NADPH <-> 7-methyl-3-hydroxy-octanoyl-ACP + NADP+  (cytosol)
   Genes: g.3519.peg.1485 or g.3519.peg.838 or g.3519.peg.809 or g.3519.peg.1173 or g.3519.peg.3458 or g.3519.peg.2239 or g.3519.peg.1292 or g.3519.peg.1395 or g.3519.peg.3080 or g.3519.peg.3237 or g.3519.peg.1209

36. 7-methyl-3-hydroxy-octanoyl-ACP hydro-lyase (3HAD7M8)
   7-methyl-3-hydroxy-octanoyl-ACP -> 7-methyl-trans-oct-2-enoyl-ACP + H2O  (cytosol)
   Genes: unknown gene

37. 7-methyl-trans-oct-2-enoyl-ACPNAD+ oxidoreductase (A-specific) (EAR7M8x)
   7-methyl-trans-oct-2-enoyl-ACP + H+ + NADH -> 7-methyl-octanoyl-ACP + NAD+  (cytosol)
   Genes: g.3519.peg.2705

38. 7-methyl-octanoyl-ACPmalonyl-[acyl-carrier-protein] C-acyltransferase (decarboxylating) (3OAS7M8)
   7-methyl-octanoyl-ACP + H+ + Malonyl-[acyl-carrier protein] -> 9-methyl-3-oxo-decanoyl-ACP + acyl carrier protein + CO2  (cytosol)
   Genes: unknown gene and g.3519.peg.2182

39. 9-methyl-3-oxo-decanoyl-ACPNADP+ oxidoreductase (3OAR9M10)
   9-methyl-3-oxo-decanoyl-ACP + H+ + NADPH <-> 9-methyl-3-hydroxy-decanoyl-ACP + NADP+  (cytosol)
   Genes: g.3519.peg.3458 or g.3519.peg.2239 or g.3519.peg.1173 or g.3519.peg.809 or g.3519.peg.838 or g.3519.peg.1485 or g.3519.peg.1292 or g.3519.peg.3237 or g.3519.peg.3080 or g.3519.peg.1209 or g.3519.peg.1395

40. 9-methyl-3-hydroxy-decanoyl-ACP hydro-lyase (3HAD9M10)
   9-methyl-3-hydroxy-decanoyl-ACP -> 9-methyl-trans-dec-2-enoyl-ACP + H2O  (cytosol)
   Genes: unknown gene

41. 9-methyl-trans-dec-2-enoyl-ACPNAD+ oxidoreductase (A-specific) (EAR9M10x)
   9-methyl-trans-dec-2-enoyl-ACP + H+ + NADH -> 9-methyl-decanoyl-ACP + NAD+  (cytosol)
   Genes: g.3519.peg.2705

42. 9-methyl-decanoyl-ACPmalonyl-[acyl-carrier-protein] C-acyltransferase (decarboxylating) (3OAS9M10)
   9-methyl-decanoyl-ACP + H+ + Malonyl-[acyl-carrier protein] -> 11-methyl-3-oxo-dodecanoyl-ACP + acyl carrier protein + CO2  (cytosol)
   Genes: unknown gene and g.3519.peg.2182

43. 11-methyl-3-oxo-dodecanoyl-ACPNADP+ oxidoreductase (3OAR11M12)
   11-methyl-3-oxo-dodecanoyl-ACP + H+ + NADPH <-> 11-methyl-3-hydroxy-dodecanoyl-ACP + NADP+  (cytosol)
   Genes: g.3519.peg.1395 or g.3519.peg.1209 or g.3519.peg.3237 or g.3519.peg.3080 or g.3519.peg.1292 or g.3519.peg.1485 or g.3519.peg.809 or g.3519.peg.838 or g.3519.peg.1173 or g.3519.peg.2239 or g.3519.peg.3458

44. 11-methyl-3-hydroxy-dodecanoyl-ACP hydro-lyase (3HAD11M12)
   11-methyl-3-hydroxy-dodecanoyl-ACP -> 11-methyl-trans-dodec-2-enoyl-ACP + H2O  (cytosol)
   Genes: unknown gene

45. 11-methyl-trans-dodec-2-enoyl-ACPNAD+ oxidoreductase (A-specific) (EAR11M12x)
   11-methyl-trans-dodec-2-enoyl-ACP + H+ + NADH -> 11-methyl-dodecanoyl-ACP + NAD+  (cytosol)
   Genes: g.3519.peg.2705

46. 11-methyl-dodecanoyl-ACPmalonyl-[acyl-carrier-protein] C-acyltransferase (decarboxylating) (3OAS11M12)
   11-methyl-dodecanoyl-ACP + H+ + Malonyl-[acyl-carrier protein] -> 13-methyl-3-oxo-tetra-decanoyl-ACP + acyl carrier protein + CO2  (cytosol)
   Genes: unknown gene and g.3519.peg.2182

47. 13-methyl-3-oxo-tetra-decanoyl-ACPNADP+ oxidoreductase (3OAR13M14)
   13-methyl-3-oxo-tetra-decanoyl-ACP + H+ + NADPH <-> 13-methyl-3-hydroxy-tetra-decanoyl-ACP + NADP+  (cytosol)
   Genes: g.3519.peg.1292 or g.3519.peg.809 or g.3519.peg.838 or g.3519.peg.1485 or g.3519.peg.2239 or g.3519.peg.3458 or g.3519.peg.1173 or g.3519.peg.1395 or g.3519.peg.1209 or g.3519.peg.3237 or g.3519.peg.3080

48. 13-methyl-3-hydroxy-tetra-decanoyl-ACP hydro-lyase (3HAD13M14)
   13-methyl-3-hydroxy-tetra-decanoyl-ACP -> 13-methyl-trans-tetra-dec-2-enoyl-ACP + H2O  (cytosol)
   Genes: unknown gene

49. 13-methyl-trans-tetra-dec-2-enoyl-ACPNAD+ oxidoreductase (A-specific) (EAR13M14x)
   13-methyl-trans-tetra-dec-2-enoyl-ACP + H+ + NADH -> 13-methyl-tetra-decanoyl-ACP + NAD+  (cytosol)
   Genes: g.3519.peg.2705

50. 13-methyl-tetra-decanoyl-ACPmalonyl-[acyl-carrier-protein] C-acyltransferase (decarboxylating) (3OAS13M14)
   13-methyl-tetra-decanoyl-ACP + H+ + Malonyl-[acyl-carrier protein] -> 15-methyl-3-oxo-hexa-decanoyl-ACP + acyl carrier protein + CO2  (cytosol)
   Genes: g.3519.peg.2182 and unknown gene

51. 15-methyl-3-oxo-hexa-decanoyl-ACPNADP+ oxidoreductase (3OAR15M16)
   15-methyl-3-oxo-hexa-decanoyl-ACP + H+ + NADPH <-> 15-methyl-3-hydroxy-hexa-decanoyl-ACP + NADP+  (cytosol)
   Genes: g.3519.peg.809 or g.3519.peg.838 or g.3519.peg.1485 or g.3519.peg.3458 or g.3519.peg.2239 or g.3519.peg.1173 or g.3519.peg.1292 or g.3519.peg.1395 or g.3519.peg.3080 or g.3519.peg.3237 or g.3519.peg.1209

52. 15-methyl-3-hydroxy-hexa-decanoyl-ACP hydro-lyase (3HAD15M16)
   15-methyl-3-hydroxy-hexa-decanoyl-ACP -> 15-methyl-trans-hexa-dec-2-enoyl-ACP + H2O  (cytosol)
   Genes: unknown gene

53. 15-methyl-trans-hexa-dec-2-enoyl-ACPNAD+ oxidoreductase (A-specific) (EAR15M16x)
   15-methyl-trans-hexa-dec-2-enoyl-ACP + H+ + NADH -> 15-methyl-hexa-decanoyl-ACP + NAD+  (cytosol)
   Genes: g.3519.peg.2705

54. 4-methyl-3-oxo-hexanoyl-ACPmalonyl-[acyl-carrier-protein] C-acyltransferase (decarboxylating) (3OAS4M3O6)
   2-methylbutanoyl-ACP,2-methylbutyryl-ACP + H+ + Malonyl-[acyl-carrier protein] -> 4-methyl-3-oxo-hexanoyl-ACP + acyl carrier protein + CO2  (cytosol)
   Genes: unknown gene and g.3519.peg.2182

55. 4-methyl-3-oxo-hexanoyl-ACPNADP+ oxidoreductase (3OAR4M6)
   4-methyl-3-oxo-hexanoyl-ACP + H+ + NADPH <-> 4-methyl-3-hydroxy-hexanoyl-ACP + NADP+  (cytosol)
   Genes: g.3519.peg.1292 or g.3519.peg.838 or g.3519.peg.809 or g.3519.peg.1485 or g.3519.peg.2239 or g.3519.peg.3458 or g.3519.peg.1173 or g.3519.peg.1395 or g.3519.peg.3237 or g.3519.peg.1209 or g.3519.peg.3080

56. 4-methyl-3-hydroxy-hexanoyl-ACP hydro-lyase (3HAD4M6)
   4-methyl-3-hydroxy-hexanoyl-ACP -> 4-methyl-trans-hex-2-enoyl-ACP + H2O  (cytosol)
   Genes: unknown gene

57. 4-methyl-trans-hex-2-enoyl-ACPNAD+ oxidoreductase (A-specific) (EAR4M6x)
   4-methyl-trans-hex-2-enoyl-ACP + H+ + NADH -> 4-methyl-hexanoyl-ACP + NAD+  (cytosol)
   Genes: g.3519.peg.2705

58. 4-methyl-hexanoyl-ACPmalonyl-[acyl-carrier-protein] C-acyltransferase (decarboxylating) (3OAS4M6)
   4-methyl-hexanoyl-ACP + H+ + Malonyl-[acyl-carrier protein] -> 6-methyl-3-oxo-octanoyl-ACP + acyl carrier protein + CO2  (cytosol)
   Genes: unknown gene and g.3519.peg.2182

59. 6-methyl-3-oxo-octanoyl-ACPNADP+ oxidoreductase (3OAR6M8)
   6-methyl-3-oxo-octanoyl-ACP + H+ + NADPH <-> 6-methyl-3-hydroxy-octanoyl-ACP + NADP+  (cytosol)
   Genes: g.3519.peg.809 or g.3519.peg.838 or g.3519.peg.1485 or g.3519.peg.2239 or g.3519.peg.3458 or g.3519.peg.1173 or g.3519.peg.1292 or g.3519.peg.1395 or g.3519.peg.3237 or g.3519.peg.3080 or g.3519.peg.1209

60. 6-methyl-3-hydroxy-octanoyl-ACP hydro-lyase (3HAD6M8)
   6-methyl-3-hydroxy-octanoyl-ACP -> 6-methyl-trans-oct-2-enoyl-ACP + H2O  (cytosol)
   Genes: unknown gene

61. 6-methyl-trans-oct-2-enoyl-ACPNAD+ oxidoreductase (A-specific) (EAR6M8x)
   6-methyl-trans-oct-2-enoyl-ACP + H+ + NADH -> 6-methyl-octanoyl-ACP + NAD+  (cytosol)
   Genes: g.3519.peg.2705

62. 6-methyl-octanoyl-ACPmalonyl-[acyl-carrier-protein] C-acyltransferase (decarboxylating) (3OAS6M8)
   6-methyl-octanoyl-ACP + H+ + Malonyl-[acyl-carrier protein] -> 8-methyl-3-oxo-decanoyl-ACP + acyl carrier protein + CO2  (cytosol)
   Genes: g.3519.peg.2182 and unknown gene

63. 8-methyl-3-oxo-decanoyl-ACPNADP+ oxidoreductase (3OAR8M10)
   8-methyl-3-oxo-decanoyl-ACP + H+ + NADPH <-> 8-methyl-3-hydroxy-decanoyl-ACP + NADP+  (cytosol)
   Genes: g.3519.peg.3458 or g.3519.peg.2239 or g.3519.peg.1173 or g.3519.peg.838 or g.3519.peg.809 or g.3519.peg.1485 or g.3519.peg.1292 or g.3519.peg.3080 or g.3519.peg.3237 or g.3519.peg.1209 or g.3519.peg.1395

64. 8-methyl-3-hydroxy-decanoyl-ACP hydro-lyase (3HAD8M10)
   8-methyl-3-hydroxy-decanoyl-ACP -> 8-methyl-trans-dec-2-enoyl-ACP + H2O  (cytosol)
   Genes: unknown gene

65. 8-methyl-trans-dec-2-enoyl-ACPNAD+ oxidoreductase (A-specific) (EAR8M10x)
   8-methyl-trans-dec-2-enoyl-ACP + H+ + NADH -> 8-methyl-decanoyl-ACP + NAD+  (cytosol)
   Genes: g.3519.peg.2705

66. 8-methyl-decanoyl-ACPmalonyl-[acyl-carrier-protein] C-acyltransferase (decarboxylating) (3OAS8M10)
   8-methyl-decanoyl-ACP + H+ + Malonyl-[acyl-carrier protein] -> 10-methyl-3-oxo-dodecanoyl-ACP + acyl carrier protein + CO2  (cytosol)
   Genes: unknown gene and g.3519.peg.2182

67. 10-methyl-3-oxo-dodecanoyl-ACPNADP+ oxidoreductase (3OAR10M12)
   10-methyl-3-oxo-dodecanoyl-ACP + H+ + NADPH <-> 10-methyl-3-hydroxy-dodecanoyl-ACP + NADP+  (cytosol)
   Genes: g.3519.peg.1292 or g.3519.peg.2239 or g.3519.peg.3458 or g.3519.peg.1173 or g.3519.peg.838 or g.3519.peg.809 or g.3519.peg.1485 or g.3519.peg.3237 or g.3519.peg.3080 or g.3519.peg.1209 or g.3519.peg.1395

68. 10-methyl-3-hydroxy-dodecanoyl-ACP hydro-lyase (3HAD10M12)
   10-methyl-3-hydroxy-dodecanoyl-ACP -> 10-methyl-trans-dodec-2-enoyl-ACP + H2O  (cytosol)
   Genes: unknown gene

69. 10-methyl-trans-dodec-2-enoyl-ACPNAD+ oxidoreductase (A-specific) (EAR10M12x)
   10-methyl-trans-dodec-2-enoyl-ACP + H+ + NADH -> 10-methyl-dodecanoyl-ACP + NAD+  (cytosol)
   Genes: g.3519.peg.2705

70. 10-methyl-dodecanoyl-ACPmalonyl-[acyl-carrier-protein] C-acyltransferase (decarboxylating) (3OAS10M12)
   10-methyl-dodecanoyl-ACP + H+ + Malonyl-[acyl-carrier protein] -> 12-methyl-3-oxo-tetra-decanoyl-ACP + acyl carrier protein + CO2  (cytosol)
   Genes: g.3519.peg.2182 and unknown gene

71. 12-methyl-3-oxo-tetra-decanoyl-ACPNADP+ oxidoreductase (3OAR12M14)
   12-methyl-3-oxo-tetra-decanoyl-ACP + H+ + NADPH <-> 12-methyl-3-hydroxy-tetra-decanoyl-ACP + NADP+  (cytosol)
   Genes: g.3519.peg.1292 or g.3519.peg.838 or g.3519.peg.809 or g.3519.peg.1485 or g.3519.peg.2239 or g.3519.peg.3458 or g.3519.peg.1173 or g.3519.peg.1395 or g.3519.peg.3080 or g.3519.peg.3237 or g.3519.peg.1209

72. 12-methyl-3-hydroxy-tetra-decanoyl-ACP hydro-lyase (3HAD12M14)
   12-methyl-3-hydroxy-tetra-decanoyl-ACP -> 12-methyl-trans-tetra-dec-2-enoyl-ACP + H2O  (cytosol)
   Genes: unknown gene

73. 12-methyl-trans-tetra-dec-2-enoyl-ACPNAD+ oxidoreductase (A-specific) (EAR12M14x)
   12-methyl-trans-tetra-dec-2-enoyl-ACP + H+ + NADH -> 12-methyl-tetra-decanoyl-ACP + NAD+  (cytosol)
   Genes: g.3519.peg.2705

74. 12-methyl-tetra-decanoyl-ACPmalonyl-[acyl-carrier-protein] C-acyltransferase (decarboxylating) (3OAS12M14)
   12-methyl-tetra-decanoyl-ACP + H+ + Malonyl-[acyl-carrier protein] -> 14-methyl-3-oxo-hexa-decanoyl-ACP + acyl carrier protein + CO2  (cytosol)
   Genes: g.3519.peg.2182 and unknown gene

75. 14-methyl-3-oxo-hexa-decanoyl-ACPNADP+ oxidoreductase (3OAR14M16)
   14-methyl-3-oxo-hexa-decanoyl-ACP + H+ + NADPH <-> 14-methyl-3-hydroxy-hexa-decanoyl-ACP + NADP+  (cytosol)
   Genes: g.3519.peg.1292 or g.3519.peg.838 or g.3519.peg.809 or g.3519.peg.1485 or g.3519.peg.3458 or g.3519.peg.2239 or g.3519.peg.1173 or g.3519.peg.1395 or g.3519.peg.3080 or g.3519.peg.3237 or g.3519.peg.1209

76. 14-methyl-3-hydroxy-hexa-decanoyl-ACP hydro-lyase (3HAD14M16)
   14-methyl-3-hydroxy-hexa-decanoyl-ACP -> 14-methyl-trans-hexa-dec-2-enoyl-ACP + H2O  (cytosol)
   Genes: unknown gene

77. 14-methyl-trans-hexa-dec-2-enoyl-ACPNAD+ oxidoreductase (A-specific) (EAR14M16x)
   14-methyl-trans-hexa-dec-2-enoyl-ACP + H+ + NADH -> 14-methyl-hexa-decanoyl-ACP + NAD+  (cytosol)
   Genes: g.3519.peg.2705

78. 10-methyl-trans-undec-2-enoyl-ACPNAD+ oxidoreductase (A-specific) (EAR10M11x)
   10-methyl-trans-undec-2-enoyl-ACP + H+ + NADH -> 10-methyl-undecanoyl-ACP + NAD+  (cytosol)
   Genes: g.3519.peg.2705

79. 10-methyl-undecanoyl-ACPmalonyl-[acyl-carrier-protein] C-acyltransferase (decarboxylating) (3OAS10M11)
   10-methyl-undecanoyl-ACP + H+ + Malonyl-[acyl-carrier protein] -> 12-methyl-3-oxo-tridecanoyl-ACP + acyl carrier protein + CO2  (cytosol)
   Genes: unknown gene and g.3519.peg.2182